One subsystem of EMBL GEMs Alistipes indistinctus YIT 12060, a genome-scale metabolic model of Alistipes indistinctus YIT 12060: 4 reactions and 5 genes.
The model file names no subsystems; reactions are grouped by the subsystem or pathway that their identifiers have in BiGG, VMH, KEGG or MetaCyc, so a group may be only a fragment of its pathway.

- H2O + (R)-S-Lactoylglutathione -> Reduced glutathione + H+ + D-Lactate in the cytosol. Hydroxyacylglutathione hydrolase (EC 3.1.2.6), encoded by WP_040294795.1.
- H+ + D-Lactaldehyde + Nicotinamide adenine dinucleotide - reduced <-> (R)-Propane-1,2-diol + Nicotinamide adenine dinucleotide in the cytosol. Lacaldehyde reductase (R-propane-1,2-diol forming) (EC 1.1.1.77), encoded by fucO [WP_009134299_1].
- Dihydroxyacetone phosphate -> Methylglyoxal + Phosphate in the cytosol. Methylglyoxal synthase (EC 4.2.3.3), encoded by NQ495_RS09110 [WP_009132930_1] or NQ495_RS10695 [WP_009133250_1] (can also be spontaneous).
- H+ + Methylglyoxal + Nicotinamide adenine dinucleotide phosphate - reduced -> Acetol + Nicotinamide adenine dinucleotide phosphate in the cytosol. Aldose reductase (methylglyoxal) (EC 1.1.1.-), encoded by NQ495_RS03515 [WP_009134340_1].

Genes: NQ495_RS03515, WP_040294795.1, fucO, NQ495_RS09110, NQ495_RS10695

Subsystem: Methylglyoxal Metabolism